Citric Acid Cycle in an organism or community that the file does not name
Subsystem of lane121s003965_shovill (franciscozorrilla/soil_auxo), a genome-scale metabolic model of an organism or community that the file does not name. It holds 9 reactions and 14 genes.
The model file names no subsystems; reactions are grouped by the subsystem or pathway that their identifiers have in BiGG, VMH, KEGG or MetaCyc, so a group may be only a fragment of its pathway.

1. Fumarase, EC 4.2.1.2
   Fumarate + H2O ⇌ L-Malate  (cytosol)
   Genes: contig00008_9

2. Malate dehydrogenase, EC 1.1.1.299, 1.1.1.37
   L-Malate + Nicotinamide adenine dinucleotide ⇌ H+ + Nicotinamide adenine dinucleotide - reduced + Oxaloacetate  (cytosol)
   Genes: contig00002_398

3. Citrate synthase, EC 2.3.3.1, 2.3.3.16, 2.3.3.3
   Acetyl-CoA + H2O + Oxaloacetate → Citrate + Coenzyme A + H+  (cytosol)
   Genes: contig00002_400

4. Aconitate hydratase, EC 4.2.1.3
   Citrate ⇌ Isocitrate  (cytosol)
   Genes: contig00007_90

5. Isocitrate dehydrogenase (NADP), EC 1.1.1.42
   Isocitrate + Nicotinamide adenine dinucleotide phosphate ⇌ 2-Oxoglutarate + CO2 + Nicotinamide adenine dinucleotide phosphate - reduced  (cytosol)
   Genes: contig00002_399

6. 2-Oxogluterate dehydrogenase, EC 1.2.1.52, 1.2.4.2, 1.8.1.4, 2.3.1.61
   2-Oxoglutarate + Coenzyme A + Nicotinamide adenine dinucleotide → CO2 + Nicotinamide adenine dinucleotide - reduced + Succinyl-CoA  (cytosol)
   Genes: contig00003_256 and contig00004_21 and contig00004_22

7. Succinyl-CoA synthetase (ADP-forming), EC 6.2.1.5
   ATP + Coenzyme A + Succinate ⇌ ADP + Phosphate + Succinyl-CoA  (cytosol)
   Genes: contig00003_122 and contig00003_123

8. 2 oxoglutarate decarboxylase, EC 4.1.1.71
   2-Oxoglutarate + H+ → CO2 + Succinic semialdehyde  (cytosol)
   Genes: contig00002_674

9. Succinate dehydrogenase, EC 1.3.5.1
   Flavin adenine dinucleotide reduced + Fumarate → Flavin adenine dinucleotide oxidized + Succinate  (cytosol)
   Genes: contig00002_322 and contig00002_323 and contig00002_324